Pyruvate metabolism in Bacteroides fragilis HMW 616
Subsystem of AGORA2 Bacteroides fragilis HMW 616, a genome-scale metabolic model of Bacteroides fragilis HMW 616, version 2.01. It holds 20 reactions and 28 genes.

reaction | equation | compartment | EC | gene rule | PMID
ACTNR: (R)-Acetoin racemase | (R)-Acetoin ⇌ (S)-Acetoin | cytosol | - | WP_005781503.1 or HMPREF1205_RS06785 | -
ALCD19: alcohol dehydrogenase (glycerol) | D-Glyceraldehyde + proton + Nicotinamide adenine dinucleotide - reduced ⇌ Glycerol + Nicotinamide adenine dinucleotide | cytosol | 1.1.1.1 | WP_005806615.1 or WP_005819098.1 or HMPREF1205_RS18605 or HMPREF1205_RS14360 | -
D_LACD: D-Lactate dehydrogenase irreversible | 2 Ferricytochrome c + D-lactate → 2 Ferrocytochrome C + 2 proton + Pyruvate | cytosol | 1.1.2.4, 1.1.2.5 | HMPREF1205_RS18525 | -
2HEDCCL: 2-Hydroxyethylenedicarboxylate carboxy-lyase (pyruvate-forming) | Carbon dioxide + Pyruvate ⇌ enol-Oxaloacetate + proton | cytosol | - | WP_005809417.1 | -
HEDCHL: 2-Hydroxyethylenedicarboxylate hydro-lyase | enol-Oxaloacetate ⇌ Acetylenedicarboxylate + Water | cytosol | - | WP_005820370.1 | -
ACTLDCCL: acetylenedicarboxylate carboxy-lyase (pyruvate-forming) | Acetylenedicarboxylate + Water + proton ⇌ Carbon dioxide + Pyruvate | cytosol | - | WP_005820370.1 | -
LDH_D: D-Lactate Dehydrogenase | D-lactate + Nicotinamide adenine dinucleotide ⇌ proton + Nicotinamide adenine dinucleotide - reduced + Pyruvate | cytosol | 1.1.1.28 | HMPREF1205_RS18525 or HMPREF1205_RS18525 | -
PFL: pyruvate formate lyase | Coenzyme A + Pyruvate → Acetyl-CoA + Formate | cytosol | 2.3.1.54 | HMPREF1205_RS19070 or HMPREF1205_RS19075 | -
ACCOACL: Acetyl-CoA:carbon-dioxide ligase (ADP-forming) | Acetyl-CoA + Carboxybiotin-carboxyl-carrier protein → Holocarboxylase (biotin covalent bound to Lys residue of apoC) + Malonyl-CoA | cytosol | 6.4.1.2 | (HMPREF1205_RS17880 or HMPREF1205_RS08835) and (HMPREF1205_RS17880 or HMPREF1205_RS08835) | -
POR4: Pyruvate-flavodoxin oxidoreductase (EC 1.2.7.-) | Acetyl-CoA + Carbon dioxide + Reduced ferredoxin ⇌ Coenzyme A + Oxidized ferredoxin + proton + Pyruvate | cytosol | 1.2.7.1 | HMPREF1205_RS09855 | -
POX: pyruvate oxidase | Water + Pyruvate + Ubiquinone-8 → Acetate + Carbon dioxide + Ubiquinol-8 | cytosol | 1.2.2.2 | HMPREF1205_RS09565 | -
ACKr: acetate kinase | Acetate + ATP ⇌ Acetyl phosphate + ADP | cytosol | 2.7.2.1 | HMPREF1205_RS01735 or WP_005810807.1 | -
PTAr: phosphotransacetylase | Acetyl-CoA + hydrogenphosphate ⇌ Acetyl phosphate + Coenzyme A | cytosol | 2.3.1.8 | HMPREF1205_RS01740 or WP_005810809.1 | -
LACL: S lactate acetaldehyde lyase formate forming | L-lactate → Acetaldehyde + Formate | cytosol | - | HMPREF1205_RS03170 | -
LCAR2: Lactaldehyde reductase (glycolaldehyde) | glycolaldehyde + proton + Nicotinamide adenine dinucleotide - reduced ⇌ 1,2-Ethanediol + Nicotinamide adenine dinucleotide | cytosol | - | HMPREF1205_RS02705 or WP_005822720.1 | -
LDH_D2: D-lactate dehydrogenase | D-lactate + Ubiquinone-8 → Pyruvate + Ubiquinol-8 | cytosol | 1.1.2.4 | HMPREF1205_RS18525 | -
ME2: Malic Enzyme (NADP) | L-malate + Nicotinamide adenine dinucleotide phosphate → Carbon dioxide + Nicotinamide adenine dinucleotide phosphate - reduced + Pyruvate | cytosol | 1.1.1.40 | HMPREF1205_RS08365 | -
MGSA: Methylglyoxal Synthase | Dihydroxyacetone phosphate → methylglyoxal + hydrogenphosphate | cytosol | 4.2.3.3 | WP_005781440.1 or HMPREF1205_RS07050 | -
LGTHL: Lactoylglutathione Lyase | Reduced glutathione + methylglyoxal → (R)-S-lactoylglutathionate(1-) | cytosol | 4.4.1.5 | WP_005776116.1 or HMPREF1205_RS18560 | -
PPC: phosphoenolpyruvate carboxylase | Carbon dioxide + Water + Phosphoenolpyruvate → proton + Oxaloacetate + hydrogenphosphate | cytosol | 4.1.1.31 | HMPREF1205_RS14695 | -